reduced_model_S10 (LewisLabUCSD/iCHO3K): UNASSIGNED
Organism: an organism or community that the file does not name
114 reactions and 529 genes.

1. thiosulfate cyanide transsulfurase
   proton + thiosulfate + hydrogen cyanide ⇌ sulfurous acid + thiocyanate  (mitochondrion)
   Genes: Tst

2. Cyanide sulfurtransferase, mitochondrial, EC 2.8.1.1
   thiosulfate + hydrogen cyanide ⇌ proton + sulfite + thiocyanate  (mitochondrion)
   Genes: Tst

3. oxalosuccinate carboxy-lyase, EC 1.1.1.42
   proton + oxalatosuccinate(3-) ⇌ 2-oxoglutarate + co2  (cytosol)
   Genes: Idh1 or LOC100761102

4. Pyruvate dehydrogenase (lipoamide), EC 1.2.4.1
   pyruvate + proton + lipoamide c8h15nos2 → co2 + s-acetyldihydrolipoamide  (mitochondrion)
   Genes: Pdhx and (Pdha1 or LOC100772790) and Pdhb

5. Pyruvate dehydrogenase (dihydrolipoamide acetyltransferase), EC 2.3.1.12, 2.3.1.168
   coenzyme a + s-acetyldihydrolipoamide → acetyl-coa + dihydrolipoamide c8h17nos2  (mitochondrion)
   Genes: Dlat

6. Oxoglutarate dehydrogenase (dihydrolipoamide S-succinyltransferase), EC 2.3.1.61
   succinyl-coa + dihydrolipoamide c8h17nos2 ⇌ coenzyme a + s-succinyldihydrolipoamide  (mitochondrion)
   Genes: Dlst

7. 2-oxoglutarate dehydrogenase E1 component, EC 1.2.4.2
   lipoamide c8h15nos2 + 3-carboxy-1-hydroxypropyl-thpp ⇌ thiamine diphosphate + s-succinyldihydrolipoamide  (mitochondrion)
   Genes: Ogdh or Ogdhl or Dhtkd1

8. 2-oxoglutarate dehydrogenase E1 component, EC 1.2.4.2
   proton + 2-oxoglutarate + thiamine diphosphate → co2 + 3-carboxy-1-hydroxypropyl-thpp  (mitochondrion)
   Genes: Ogdh or Ogdhl or Dhtkd1

9. isocitrate dehydrogenase (NAD)
   nicotinamide adenine dinucleotide + isocitrate ⇌ proton + nicotinamide adenine dinucleotide - reduced + oxalatosuccinate(3-)  (mitochondrion)
   Genes: Idh3a and Idh3b and Idh3g

10. oxalosuccinate carboxy-lyase (mitochondrial), EC 1.1.1.42
   proton + oxalatosuccinate(3-) ⇌ 2-oxoglutarate + co2  (mitochondrion)
   Genes: Idh2 or LOC100764431

11. 2-oxoglutarate:[dihydrolipoyllysine-residue succinyltransferase]-lipoyllysine 2-oxidoreductase (decarboxylating, acceptor-succinylating) EC:1.2.4.2
   proton + 2-oxoglutarate + lipoamide c8h15nos2 → co2 + s-succinyldihydrolipoamide  (mitochondrion)
   Genes: Ogdh

12. Isocitrate:NADP+ oxidoreductase (decarboxylating) Citrate cycle (TCA cycle) EC:1.1.1.42
   nicotinamide adenine dinucleotide phosphate + isocitrate ⇌ proton + nicotinamide adenine dinucleotide phosphate - reduced + oxalatosuccinate(3-)  (mitochondrion)
   Genes: Idh1 or Idh2

13. Citrate oxaloacetate-lyase ((pro-3S)-CH2COO- -->acetate) Citrate cycle (TCA cycle) EC:4.1.3.6
   citrate → oxaloacetate + acetate  (mitochondrion)
   Genes: Clybl

14. Glyceraldehyde oxidoreductase (NADP), mitochondrial, EC 1.1.1.2, 1.1.1.21, 1.1.1.372
   nicotinamide adenine dinucleotide phosphate + glycerol → proton + nicotinamide adenine dinucleotide phosphate - reduced + d-glyceraldehyde  (mitochondrion)
   Genes: Akr1a1 or Akr1b1

15. Alcohol dehydrogenase (glycerol), mitochondria, EC 1.2.1.3
   h2o + nicotinamide adenine dinucleotide + d-glyceraldehyde → 2 proton + nicotinamide adenine dinucleotide - reduced + d-glycerate  (mitochondrion)
   Genes: LOC100757658 or Aldh2 or Aldh1b1 or Aldh9a1 or Aldh7a1

16. ATP:(R)-glycerate 3-phosphotransferase Glycine, serine and threonine metabolism EC:2.7.1.31
   atp c10h12n5o13p3 + d-glycerate → proton + adp c10h12n5o10p2 + 3-phospho-d-glycerate  (mitochondrion)
   Genes: Glyctk

17. Aconitate decarboxylase
   co2 + itaconate c5h4o4 ⇌ proton + cis-aconitate  (mitochondrion)
   Genes: Acod1

18. 2-Amino-4-hydroxy-6-(erythro-1,2,3-trihydroxypropyl) dihydropteridine triphosphate 7,8-8,9-dihydrolase
   4 proton + h2o + 2-amino-4-hydroxy-6-(erythro-1,2,3-trihydroxypropyl)dihydropteridine triphosphate ⇌ 2,5-diamino-6-(5-triphosphoryl-3,4-trihydroxy-2-oxopentyl)- amino-4-oxopyrimidine  (cytosol)

19. GTP 7,8-8,9-dihydrolase
   4 proton + 2,5-diaminopyrimidine nucleoside triphosphate ⇌ 2,5-diamino-6-(5-triphosphoryl-3,4-trihydroxy-2-oxopentyl)- amino-4-oxopyrimidine  (cytosol)
   Genes: Ca5a or Ca5b or LOC100752607 or Ca6 or Ca9 or Ca4 or Ca14 or LOC100761433 or Ca8 or Ca7 or Ca13 or Ca1 or Ca12 or Ca3 or Ca2

20. alcohol dehydrogenase (methanol), EC 1.1.1.244
   nicotinamide adenine dinucleotide + methanol ⇌ proton + nicotinamide adenine dinucleotide - reduced + formaldehyde  (cytosol)
   Genes: LOC100767633 or LOC100756617 or LOC100760081 or LOC100767061 or Adh7 or Adh5 or Adhfe1 or LOC100773005

21. S-(hydroxymethyl)glutathione synthase
   reduced glutathione + formaldehyde ⇌ s-(hydroxymethyl)glutathione(1-)  (cytosol)

22. S-(hydroxymethyl)glutathione dehydrogenase
   nicotinamide adenine dinucleotide + s-(hydroxymethyl)glutathione(1-) ⇌ proton + nicotinamide adenine dinucleotide - reduced + s-formylglutathione  (cytosol)
   Genes: Adh5

23. ATPase, nucleus
   atp c10h12n5o13p3 + h2o → proton + adp c10h12n5o10p2 + phosphate  (nucleus)
   Genes: LOC100756717

24. ATPase
   h2o + atp c10h12n5o13p3 → proton + adp c10h12n5o10p2 + phosphate  (peroxisome)
   Genes: Atad1

25. catalase A, peroxisomal, EC 1.11.1.21, 1.11.1.6
   2 hydrogen peroxide → 2 h2o + o2  (peroxisome)
   Genes: Cat

26. Deoxyhypusine Synthase
   spermidine + l-lysinium(1+) ⇌ 2 proton + 1 3 diaminopropane c3h12n2 + deoxyhypusine  (cytosol)
   Genes: Dhps

27. DNA (cytosine-5-)-methyltransferase, EC 2.1.1.37
   s-adenosyl-l-methionine + dna cytosine ⇌ s-adenosyl-l-homocysteine + dna 5-methylcytosine + proton  (nucleus)
   Genes: LOC100760192 or LOC100751727

28. flavin reductase (NADPH), EC 1.5.1.30, 1.5.1.45
   proton + nicotinamide adenine dinucleotide phosphate - reduced + flavin adenine dinucleotide oxidized → nicotinamide adenine dinucleotide phosphate + flavin adenine dinucleotide reduced  (cytosol)
   Genes: Blvrb or Blvra

29. NADH:ferricytochrome-b5 oxidoreductase
   nicotinamide adenine dinucleotide - reduced + 2 ferricytochrome b5 → proton + nicotinamide adenine dinucleotide + 2 ferrocytochrome b5  (endoplasmic reticulum)
   Genes: LOC100773531 or LOC100752211 or LOC100765093

30. NADPH:ferricytochrome-b5 oxidoreductase
   nicotinamide adenine dinucleotide phosphate - reduced + 2 ferricytochrome b5 → proton + nicotinamide adenine dinucleotide phosphate + 2 ferrocytochrome b5  (endoplasmic reticulum)
   Genes: LOC100760537

31. Transferred to 1.3.1.30 And 1.3.1.22
   nicotinamide adenine dinucleotide phosphate + 5alpha-pregnane-3,20-dione ⇌ proton + nicotinamide adenine dinucleotide phosphate - reduced + prgstrn c  (cytosol)
   Genes: Srd5a1 or Srd5a2 or Srd5a3

32. Ferredoxin:NADP+ Oxidoreductase
   proton + nicotinamide adenine dinucleotide phosphate + 2 reduced ⇌ nicotinamide adenine dinucleotide phosphate - reduced + 2 oxidized  (mitochondrion)
   Genes: Fdxr

33. Propanoate:CoA Synthase
   atp c10h12n5o13p3 + 2 proton + propionate (n-c3:0) → diphosphate + propinol adenylate  (cytosol)
   Genes: Acss2 or Aacs

34. Propinol adenylate:CoA ligase (AMP-forming)
   coenzyme a + propinol adenylate ⇌ amp c10h12n5o7p + 2 proton + propanoyl-coa  (cytosol)
   Genes: Acss2 or Aacs

35. Propanoate:CoA Synthase, mitochondrial
   2 proton + atp c10h12n5o13p3 + propionate (n-c3:0) → diphosphate + propinol adenylate  (mitochondrion)
   Genes: Acss2 or Aacs

36. Propinol adenylate:CoA ligase (AMP-forming)
   coenzyme a + propinol adenylate ⇌ 2 proton + propanoyl-coa + amp c10h12n5o7p  (mitochondrion)
   Genes: Acss2 or Aacs

37. Propanoyl Coenzyme A: (Acceptor) 2, 3-Oxidoreductase
   ubiquinone-10 + propanoyl-coa → ubiquinol-10 + acryloyl-coa(4-)  (mitochondrion)
   Genes: Acadm

38. inorganic triphosphatase, EC 3.6.1.25
   h2o + inorganic triphosphate → proton + diphosphate + phosphate  (cytosol)

39. inorganic diphosphatase, endoplasmic reticulum, EC 3.6.1.1
   h2o + diphosphate → proton + 2 phosphate  (endoplasmic reticulum)
   Genes: G6pc2 or G6pc3 or G6pc1

40. inorganic diphosphatase, nuclear, EC 3.6.1.1
   h2o + diphosphate → proton + 2 phosphate  (nucleus)
   Genes: Lhpp

41. Peroxidase (multiple substrates), EC 1.11.1.21, 1.11.1.6, 1.11.1.7
   hydrogen peroxide + methanol → 2 h2o + formaldehyde  (cytosol)
   Genes: Prdx6 or Epx

42. R group phosphotase 1
   atp c10h12n5o13p3 + coenzyme a + rtotal c → amp c10h12n5o7p + diphosphate + rtotalcoa c  (cytosol)

43. R group phosphotase 3
   atp c10h12n5o13p3 + coenzyme a + r total 3 position → amp c10h12n5o7p + diphosphate + rtotal3coa c  (cytosol)

44. Acetate:CoA ligase (AMP-forming) Pyruvate metabolism EC:6.2.1.1
   atp c10h12n5o13p3 + proton + acetate → diphosphate + acetyl adenylate  (cytosol)
   Genes: Acss2 or Acss1

45. Acetyl adenylate:CoA ligase (AMP-forming) Pyruvate metabolism EC:6.2.1.1
   coenzyme a + acetyl adenylate → amp c10h12n5o7p + proton + acetyl-coa  (cytosol)
   Genes: Acss2 or Acss1

46. Succinyl Coenzyme A:Glycine C-Succinyl-Transferase (Decarboxylating)
   glycine + succinyl-coa ⇌ coenzyme a + 2-amino-3-oxoadipate  (mitochondrion)
   Genes: Alas1 or Alas2

47. Succinyl Coenzyme A:Glycine C-Succinyl-Transferase (Decarboxylating)
   proton + 2-amino-3-oxoadipate ⇌ co2 + 5-amino-4-oxopentanoate  (mitochondrion)
   Genes: Alas1 or Alas2

48. citrate hydro-lyase Citrate cycle (TCA cycle) / Glyoxylate and dicarboxylate metabolism EC:4.2.1.4
   citrate ⇌ h2o + cis-aconitate(3-); (1z)-prop-1-ene-1,2,3-tricarboxylat  (mitochondrion)
   Genes: Aco2 or Aco1

49. isocitrate hydro-lyase Citrate cycle (TCA cycle) / Glyoxylate and dicarboxylate metabolism EC:4.2.1.3
   isocitrate ⇌ h2o + cis-aconitate(3-); (1z)-prop-1-ene-1,2,3-tricarboxylat  (mitochondrion)
   Genes: Aco2 or Aco1

50. Propanoate:CoA ligase (AMP-forming) Propanoate metabolism EC:6.2.1.1 EC:6.2.1.17
   atp c10h12n5o13p3 + 2 proton + propionate (n-c3:0) → diphosphate + propinol adenylate  (cytosol)
   Genes: Acss3 or Acss2 or Acss1

51. Propanoate:CoA ligase (AMP-forming) Propanoate metabolism EC:6.2.1.1 EC:6.2.1.17
   2 proton + atp c10h12n5o13p3 + propionate (n-c3:0) → diphosphate + propinol adenylate  (mitochondrion)
   Genes: Acss3 or Acss2 or Acss1

52. Lactose 6-phosphate galactohydrolase
   h2o + lactose-6p ⇌ phosphate + lactose c12h22o11  (extracellular space)
   Genes: Glb1

53. Alcohol dehydrogenase (glycerol)
   h2o + nicotinamide adenine dinucleotide + d-glyceraldehyde → 2 proton + nicotinamide adenine dinucleotide - reduced + d-glycerate  (cytosol)
   Genes: LOC100757658 or Aldh2 or Aldh1b1 or Aldh9a1 or Aldh7a1

54. Phosphofructokinase (s7p)
   atp c10h12n5o13p3 + sedoheptulose 7-phosphate → proton + adp c10h12n5o10p2 + sedoheptulose 1,7-bisphosphate(4-)  (cytosol)
   Genes: Pfkp or Pfkl or Pfkm

55. Sedoheptulose 1,7-bisphosphate:D-glyceraldehyde-3-phosphate-lyase
   sedoheptulose 1,7-bisphosphate(4-) ⇌ dihydroxyacetone phosphate + d-erythrose 4-phosphate  (cytosol)
   Genes: Aldoa or Aldob or Aldoc

56. Phosphofructokinase (s7p:UTP)
   Uridine 5'-triphosphate + sedoheptulose 7-phosphate → proton + udp c9h11n2o12p2 + sedoheptulose 1,7-bisphosphate(4-)  (cytosol)
   Genes: Pfkp or Pfkl or Pfkm

57. Isocitrate:NADP+ oxidoreductase (decarboxylating) Citrate cycle (TCA cycle) EC:1.1.1.42
   isocitrate + nicotinamide adenine dinucleotide phosphate ⇌ proton + nicotinamide adenine dinucleotide phosphate - reduced + oxalatosuccinate(3-)  (peroxisome)
   Genes: Idh1 or Idh2

58. oxalosuccinate carboxy-lyase (peroxisomal), EC 1.1.1.42
   proton + oxalatosuccinate(3-) ⇌ 2-oxoglutarate + co2  (peroxisome)
   Genes: Idh1 or LOC100761102

59. Aldehyde:NADP+ oxidoreductase Phenylalanine metabolism EC:1.2.1.5, EC 1.2.1.19
   h2o + nicotinamide adenine dinucleotide phosphate + phenylacetaldehyde ⇌ 2 proton + nicotinamide adenine dinucleotide phosphate - reduced + phenylacetic acid  (mitochondrion)
   Genes: Aldh1b1 or Aldh2 or Aldh4a1 or Aldh5a1 or Aldh6a1 or LOC100755596 or LOC100757371 or Aldh1a3

60. Aldehyde dehydrogenase (phenylacetaldehyde, NAD), EC 1.2.1.39, 1.2.1.5
   h2o + nicotinamide adenine dinucleotide + phenylacetaldehyde ⇌ 2 proton + nicotinamide adenine dinucleotide - reduced + phenylacetic acid  (mitochondrion)
   Genes: Aldh1a3 or LOC100755596 or LOC100761706 or LOC100768654 or LOC100757658 or LOC100757371 or LOC100768367 or Aldh7a1 or Aldh9a1 or Aldh3b2 or Aldh1a2 or LOC100756470 or Aldh8a1

61. Galactosylglycerol galactohydrolase, EC 3.2.1.22
   h2o + galactosylglycerol ⇌ d-galactose + glycerol  (extracellular space)
   Genes: Gla

62. D-Galactosyl-N-acetyl-D-galactosaminyl-(N-acetylneuraminyl)-D- galactosyl-D-glucosylceramide galactohydrolase EC:3.2.1.23
   h2o + gm1-pool ⇌ d-galactose + gm2-pool  (extracellular space)
   Genes: Glb1

63. (5-Glutamyl)-peptide:amino-acid 5-glutamyltransferase, EC 2.3.2.2
   proton + l-glutamate(1-) + 3-Cyano-L-alanine ⇌ h2o + gamma-glutamyl-beta-cyanoalanine  (extracellular space)
   Genes: Ggt1 or Ggt5 or Ggt6 or Ggt7

64. (5-Glutamyl)-peptide:amino-acid 5-glutamyltransferase, EC 2.3.2.2
   proton + l-glutamate(1-) + 3-Cyano-L-alanine ⇌ co2 + h2o + gamma-glutamyl-3-aminopropiononitrile  (extracellular space)
   Genes: Ggt1 or Ggt5 or Ggt6 or Ggt7

65. 3-Ketolactose galactohydrolase, EC 3.2.1.23
   h2o + 3-ketolactose ⇌ d-glucose + 3-keto-beta-d-galactose  (extracellular space)
   Genes: Glb1

66. 3,4-Dihydroxymandelaldehyde:NAD+ oxidoreductase Tyrosine metabolism EC:1.2.1.5
   h2o + nicotinamide adenine dinucleotide + 3,4-dihydroxymandelaldehyde ⇌ 2 proton + nicotinamide adenine dinucleotide - reduced + 3,4-dihydroxymandelate  (mitochondrion)
   Genes: Aldh2 or LOC100757371 or Aldh1b1 or LOC100755596 or Aldh1a3

67. 3,4-Dihydroxymandelaldehyde:NADP+ oxidoreductase Tyrosine metabolism EC:1.2.1.5
   h2o + nicotinamide adenine dinucleotide phosphate + 3,4-dihydroxymandelaldehyde ⇌ 2 proton + nicotinamide adenine dinucleotide phosphate - reduced + 3,4-dihydroxymandelate  (mitochondrion)
   Genes: LOC100755596 or LOC100757371 or Aldh3b2 or Aldh1a3

68. 3-Methoxy-4-hydroxyphenylacetaldehyde:NAD+ oxidoreductase, EC 1.2.1.5
   h2o + nicotinamide adenine dinucleotide + 3-methoxy-4-hydroxyphenylacetaldehyde ⇌ 2 proton + nicotinamide adenine dinucleotide - reduced + homovanillate  (mitochondrion)
   Genes: LOC100755596 or LOC100757371 or Aldh3b2 or Aldh1a3

69. 3-Methoxy-4-hydroxyphenylacetaldehyde:NADP+ oxidoreductase Tyrosine metabolism EC:1.2.1.5
   h2o + nicotinamide adenine dinucleotide phosphate + 3-methoxy-4-hydroxyphenylacetaldehyde ⇌ 2 proton + nicotinamide adenine dinucleotide phosphate - reduced + homovanillate  (mitochondrion)
   Genes: Aldh2 or LOC100757371 or Aldh1b1 or LOC100755596 or Aldh1a3

70. 3-Methoxy-4-hydroxyphenylglycolaldehyde:NAD+ oxidoreductase Tyrosine metabolism EC:1.2.1.5
   h2o + nicotinamide adenine dinucleotide + 3-methoxy-4-hydroxyphenylglycolaldehyde ⇌ 2 proton + nicotinamide adenine dinucleotide - reduced + 3-methoxy-4-hydroxymandelate  (mitochondrion)
   Genes: Aldh2 or LOC100757371 or Aldh1b1 or LOC100755596 or Aldh1a3

71. 3-Methoxy-4-hydroxyphenylglycolaldehyde:NADP+ oxidoreductase Tyrosine metabolism EC:1.2.1.5
   h2o + nicotinamide adenine dinucleotide phosphate + 3-methoxy-4-hydroxyphenylglycolaldehyde ⇌ 2 proton + nicotinamide adenine dinucleotide phosphate - reduced + 3-methoxy-4-hydroxymandelate  (mitochondrion)
   Genes: Aldh2 or LOC100757371 or Aldh1b1 or LOC100755596 or Aldh1a3

72. Uroporphyrinogen decarboxylase (uroporphyrinogen I)
   4 proton + uroporphyrinogen i(8-) → 4 co2 + coproporphyrinogen i  (extracellular space)
   Genes: Urod

73. Formamidopyrimidine nucleoside triphosphate 7,8-8,9-dihydrolase, EC 3.5.4.16
   h2o + formamidopyrimidine nucleoside triphosphate ⇌ 5 proton + formate + 2,5-diaminopyrimidine nucleoside triphosphate  (cytosol)
   Genes: Gch1

74. 3-Hydroxy-2-Methylpropanoyl Coenzyme A Hydrolase
   h2o + 3-hydroxyisobutyryl coenzyme a → coenzyme a + proton + 3-hydroxy-2-methylpropanoate  (mitochondrion)
   Genes: Hibch

75. RE0383
   nicotinamide adenine dinucleotide phosphate + l-gulonate ⇌ proton + nicotinamide adenine dinucleotide phosphate - reduced + d-glucuronate  (cytosol)
   Genes: Akr1a1 or Akr1b1

76. RE0702
   proton + hydrogen peroxide + thiocyanate ⇌ h2o + hypothiocyanite  (cytosol)
   Genes: Lpo

77. RE0702
   proton + hydrogen peroxide + thiocyanate ⇌ h2o + hypothiocyanite  (extracellular space)
   Genes: Lpo or Epx

78. RE2154, EC 1.1
   proton + nicotinamide adenine dinucleotide - reduced + 5alpha-pregnane-3,20-dione ⇌ nicotinamide adenine dinucleotide + allopregnanolone  (cytosol)

79. RE2155
   proton + nicotinamide adenine dinucleotide - reduced + o2 + allopregnanolone → h2o + nicotinamide adenine dinucleotide + 21-hydroxyallopregnanolone  (cytosol)

80. RE2513, EC 1.11.2.2
   proton + hydrogen peroxide + chloride ⇌ h2o + hypochlorous acid  (cytosol)
   Genes: Tpo or Prdx6

81. RE2541
   h2o + gama-cehc-glucuronide ⇌ proton + d-glucuronate + gama-carboxyethyl-hydroxychroman  (lysosome)
   Genes: Gusb

82. RE3381
   h2o + alpha-cehc-glucuronide ⇌ proton + d-glucuronate + alpha-Cehc  (lysosome)
   Genes: Gusb

83. NAD(P)H quinone dehydrogenase 1
   proton + nicotinamide adenine dinucleotide phosphate - reduced + ubiquinone-10 → nicotinamide adenine dinucleotide phosphate + ubiquinol-10  (cytosol)
   Genes: Txnrd1 or Nqo1

84. NAD(P)H quinone dehydrogenase 2
   proton + nicotinamide adenine dinucleotide - reduced + ubiquinone-10 → nicotinamide adenine dinucleotide + ubiquinol-10  (cytosol)
   Genes: Txnrd1 or Nqo1

85. 2-Oxoadipate:lipoamde 2-oxidoreductase(decarboxylating and acceptor-succinylating), EC 1.2.4.2
   proton + lipoamide c8h15nos2 + 2 oxoadipate c6h6o5 → co2 + s-glutaryldihydrolipoamide  (mitochondrion)
   Genes: Ogdh or Ogdhl or Dhtkd1

86. Glutaryl-CoA:dihydrolipoamide S-succinyltransferase Lysine degradation EC:2.3.1.61
   coenzyme a + s-glutaryldihydrolipoamide → dihydrolipoamide c8h17nos2 + glutaryl coenzyme a  (mitochondrion)
   Genes: Dlst

87. (S)-Methylmalonate semialdehyde:NAD+ oxidoreductase, EC 1.2.1.3
   h2o + nicotinamide adenine dinucleotide + 2-methyl-3-oxopropanoate ⇌ 2 proton + nicotinamide adenine dinucleotide - reduced + methylmalonate  (cytosol)
   Genes: LOC100757658 or Aldh2 or Aldh1b1 or Aldh9a1 or Aldh7a1

88. (S)-Methylmalonate semialdehyde:oxygen oxidoreductase, EC 1.2.3.1
   h2o + o2 + 2-methyl-3-oxopropanoate → proton + hydrogen peroxide + methylmalonate  (cytosol)
   Genes: LOC100765484 or LOC113830655

89. Spontaneous reaction
   h2o + hydroxidodioxidosulfidosulfate(1-) → 2 proton + sulfate + hydrosulfide  (cytosol)

90. [Pyruvate Dehydrogenase (Lipoamide)]-Phosphate Phosphohydrolase
   h2o + [pyruvate dehydrogenase (acetyl-transferring)] phosphate → phosphate + [pyruvate dehydrogenase (acetyl-transferring)]  (cytosol)
   Genes: Pdp1 or Pdp2

91. ATP:[Pyruvate Dehydrogenase (Lipoamide)] Phosphotransferase
   atp c10h12n5o13p3 + [pyruvate dehydrogenase (acetyl-transferring)] → proton + adp c10h12n5o10p2 + [pyruvate dehydrogenase (acetyl-transferring)] phosphate  (cytosol)
   Genes: Pdk4 or Pdk2 or Pdk3 or Pdk1

92. Non-Specific Serine/Threonine Protein Kinase
   atp c10h12n5o13p3 + protein → adp c10h12n5o10p2 + phosphoprotein  (cytosol)
   Genes: Camkk1 or Prkar2b or Map3k14 or Map3k9 or Cdkl3 or Mark4 or Cdkl5 or Camk1g or Dyrk4 or Map4k3 or Clk1 or Prkch or Vrk2 or Map2k3 or Dapk2 or Trio or Mapk9 or Eif2ak2 or Cdk14 or Camk2b or Riok2 or Cdk17 or Wnk1 or Hipk2 or Pkn2 or Map2k4 or Slk or Prkcq or Cdk13 or LOC100756860 or Rock1 or Mast4 or Mapk6 or Tesk2 or Csnk2a2 or Map4k4 or LOC100773612 or Myo3b or Prkaca or Rps6ka6 or Speg or Mark2 or Stk10 or Map3k13 or Nuak1 or Mark3 or Map2k7 or Pak3 or Araf or Mok or Stk17b or Ulk2 or Map3k4 or Mast2 or Eif2ak1 or Nlk or Aurka or Mapkapk5 or Irak3 or Map3k20 or Trpm7 or Map3k1 or LOC100757928 or Srpk1 or Cdc7 or Mast3 or Mknk2 or Mapk1 or Cdkl1 or Vrk1 or Rps6ka5 or Sgk2 or Stk4 or Csnk2a1 or Pak5 or Riok3 or Pim2 or Cdk16 or Stk24 or Mapk3 or Sgk3 or Ripk2 or Ikbkb or Stk3 or Map4k1 or Dmpk or Vrk3 or Aurkc or Dyrk1b or Akt2 or Prkd2 or Mast1 or Cdk6 or Prkag2 or Limk1 or Tgfbr1 or Tesk1 or Mapk8 or Bmpr1a or Map3k8 or Prkar1a or LOC100771767 or LOC100754361 or Hipk3 or Camkk2 or Mak or Mapk14 or Stk38 or Cilk1 or Prpf4b or Ttk or Cert1 or Clk4 or Csnk1a1 or Prkar2a or Mapkapk3 or Acvr2b or Nek4 or Acvr1 or Stk16 or Pask or Stk25 or Prkd3 or Aak1 or Mark1 or Akt3 or Cdk18 or Nek2 or Rps6ka1 or Stk11 or Sgk1 or Trpm6 or Nek6 or Nek9 or Mastl or Acvr2a or Cit or Pkn1 or Cdk2 or Acvr1c or Riok1 or Gtf2f1 or Stk35 or Wnk4 or Prkcg or Map2k2 or Dyrk2 or Pkmyt1 or Eif2ak4 or Ripk3 or Prkcsh or Stk33 or Pak4 or Map3k10 or Pnck or Lats1 or Prkab2 or Raf1 or Prkaa1 or Cdk8 or Dstyk or Dclk1 or Csnk1g2 or Cdk7 or Irak2 or Camk1 or Rock2 or Ern2 or Stk26 or Taok3 or Srpk2 or Map3k7 or Amhr2 or Acvr1b or Nek3 or Rps6kc1 or Cdk9 or Prpf4 or Ripk1 or Nek1 or Map2k5 or LOC100758984 or Cdk15 or LOC100774629 or Cdkl2 or Acvrl1 or Map3k12 or Tssk4 or Pdpk1 or Mink1 or Csnk1d or Mapk4 or Hunk or Akt1 or Plk4 or Map3k6 or Prkacb or Ikbke or Dyrk3 or Map3k21 or Cdc42bpa or Plk2 or Mylk4 or Tlk2 or Cask or Taf1 or Camk2g or Pak1 or LOC100754226 or Chek1 or Taok2 or Lats2 or Csnk1g3 or Nek7 or Uhmk1 or Camk4 or Stk32b or Prkca or Lrrk1 or Tnik or Cdk19 or Cdk20 or Mapk13 or LOC100754771 or Smg1 or Dyrk1a or Braf or Pink1 or Pskh1 or LOC100757073 or LOC100757365 or Pkn3 or Taok1 or Sik3 or Nek8 or Rps6ka4 or Prkaa2 or Tssk3 or Mapkapk2 or Hipk1 or Stk36 or Tgfbr2 or Nuak2 or Prkci or Snrk or Prkcd or Cdk5 or Fastk or Wnk2 or Melk or Stk32c or Ilk or Wee1 or Mapk7 or Prkcb or Plk1 or Cdk12 or Dapk3 or Ulk4 or Map4k2 or Pbk or Mlkl or Stk32a or Bub1 or Map3k2 or Sik2 or Cdk1 or Dclk2 or Prkce or Cdc42bpg or Eif2ak3 or Mos or Map3k11 or Plk3 or Brsk2 or Atr or Rps6kb2 or Clk2 or Ulk1 or Rps6ka3 or Ern1 or Gak or Aurkb or Clk3 or Pak2 or Map3k15 or Mapk15 or Aatk or Limk2 or Camk1d or Ripk4 or LOC100770091 or Chek2 or Prkx or Irak1 or Prkd1 or Srpk3 or Cdk10 or Mapk11 or Bcr or Mapk12 or Prkar1b or Sbk1 or Stk31 or Pik3r4 or Wnk3 or Dapk1 or Nek5 or Map3k5 or Irak4 or Pim3 or Tlk1 or Stk39 or Cdc42bpb or Map3k3 or Bmpr2 or Stk19 or Csnk2b or Cdkl4 or Tssk2 or Stk38l or Tssk1b or Chuk or LOC100766643 or Wee2 or LOC100773089 or Cdk3

93. Phosphoprotein Phosphohydrolase
   h2o + phosphoprotein → phosphate + protein  (cytosol)
   Genes: LOC100761879 or Phlpp2 or Ctdp1 or Ppp2r3a or Ppp2r2c or LOC100760949 or Dusp12 or Phlpp1 or Ssh1 or Ppef1 or Ppm1f or Cdkn3 or Ppm1a or Ppp2cb or Ppp3cb or Ptpmt1 or Dusp16 or Epm2a or Dusp22 or Ppm1g or Ppp6c or Ppp1r3c or Dusp1 or Dusp4 or Ppp3cc or Rpap2 or Styxl1 or Dusp9 or Ppp1r1b or Ilkap or Dusp26 or Ppp1r1a or Ppp2r1b or Ppm1b or Dusp5 or LOC100752571 or Dusp6 or Ssh2 or Dusp10 or Dusp11 or Ctdsp1 or Ctdspl or Dusp15 or Ppp4c or Ppp1r3a or Ppp2r2b or Dusp2 or Dusp23 or Dusp14 or Dusp19 or Ppm1k or Dusp7 or Ppm1m or Ublcp1 or Dusp18 or Ppm1d or Ppp1ca or Ssh3 or Ppm1e or Ctdsp2 or Ppp1r2 or Dusp8 or Dusp28 or Dusp29 or LOC100755361 or Styxl2 or Ppp1cb or Ppp3r1 or Ppp2r2a or Pgam5

94. NADH:Ferricytochrome-B5 Oxidoreductase
   nicotinamide adenine dinucleotide - reduced + 2 ferricytochrome b5 → proton + nicotinamide adenine dinucleotide + 2 ferrocytochrome b5  (cytosol)
   Genes: LOC100773531 or LOC100752211 or LOC100765093

95. Steroyl Coenzyme A, Hydrogen-Donor:Oxygen Oxidoreductase Polyunsaturated Fatty Acid Biosynthesis
   2 proton + o2 + stearoyl-coa (n-c18:0coa) + 2 ferrocytochrome b5 → 2 h2o + octadecenoyl-coa (n-c18:1coa) + 2 ferricytochrome b5  (cytosol)
   Genes: LOC100750890 or Scd5

96. EC:2.3.1.26
   chsterol c + palmitoyl-coa (n-c16:0coa) → coenzyme a + cholesterol-ester-palm  (endoplasmic reticulum)
   Genes: Soat1 or Soat2

97. EC:3.1.1.13
   h2o + cholesterol-ester-palm → proton + chsterol c + hexadecanoate (n-c16:0)  (endoplasmic reticulum)
   Genes: Lipa or Cel

98. EC:2.3.1.26
   chsterol c + trans-hexadec-2-enoyl-coa → coenzyme a + cholesterol-ester-palmn  (endoplasmic reticulum)
   Genes: Soat1 or Soat2

99. EC:3.1.1.13
   h2o + cholesterol-ester-palmn → proton + chsterol c + hexadecenoate (n-c16:1)  (endoplasmic reticulum)
   Genes: Lipa or Cel or Soat1 or Soat2

100. Sterol O-Acyltransferase
   chsterol c + stearoyl-coa (n-c18:0coa) → coenzyme a + cholest-5-en-3beta-yl octadecanoate  (endoplasmic reticulum)
   Genes: Soat1 or Soat2

101. Sterol Esterase
   h2o + cholest-5-en-3beta-yl octadecanoate → proton + chsterol c + octadecanoate (n-c18:0)  (endoplasmic reticulum)
   Genes: Lipa or Cel

102. EC:2.3.1.26
   chsterol c + octadecenoyl-coa (n-c18:1coa) → coenzyme a + cholesterol-ester-ol  (endoplasmic reticulum)
   Genes: Soat1 or Soat2

103. EC:3.1.1.13
   h2o + cholesterol-ester-ol → proton + chsterol c + octadecenoate (n-c18:1)  (endoplasmic reticulum)
   Genes: Soat1 or Soat2 or Lipa or Cel

104. EC:2.3.1.26
   chsterol c + linoleic coenzyme a → coenzyme a + Cholesteryl linoleate  (endoplasmic reticulum)
   Genes: Soat1 or Soat2

105. EC:3.1.1.13
   h2o + Cholesteryl linoleate → proton + chsterol c + Linoleic Acid  (endoplasmic reticulum)
   Genes: Soat1 or Soat2 or Lipa or Cel

106. EC:2.3.1.26
   chsterol c + gamma-linolenoyl-coa → coenzyme a + cholesterol-ester-ala  (endoplasmic reticulum)
   Genes: Soat1 or Soat2

107. EC:3.1.1.13
   h2o + cholesterol-ester-ala → proton + chsterol c + alpha-linolenic acid, c18:3, n-3  (endoplasmic reticulum)
   Genes: Soat1 or Soat2 or Lipa or Cel

108. EC:2.3.1.26
   chsterol c + gamma-linolenoyl-coa → coenzyme a + cholesterol-ester-gla  (endoplasmic reticulum)
   Genes: Soat1 or Soat2

109. EC:3.1.1.13
   h2o + cholesterol-ester-gla → proton + chsterol c + gamma-linolenic acid  (endoplasmic reticulum)
   Genes: Soat1 or Soat2 or Lipa or Cel

110. EC:2.3.1.26
   chsterol c + c20:4-coa → coenzyme a + cholesteryl arachidonate, cholesterol-ester (20:4, delta 5,8,11,14)  (endoplasmic reticulum)
   Genes: Soat1 or Soat2

111. EC:3.1.1.13
   h2o + cholesteryl arachidonate, cholesterol-ester (20:4, delta 5,8,11,14) → proton + chsterol c + arachidonic acid  (endoplasmic reticulum)
   Genes: Soat1 or Soat2 or Lipa or Cel

112. EC:2.3.1.26
   chsterol c + 9-octadecenoyl-coa; cis-9-octadecenoyl-coa → coenzyme a + cholesterol-ester-ol  (endoplasmic reticulum)
   Genes: Soat1 or Soat2

113. 2-Deoxyuridine 5-Diphosphate:Oxidized-Thioredoxin 2-Oxidoreductase
   h2o + dadp c10h12n5o9p2 + oxidized thioredoxin → adp c10h12n5o10p2 + reduced thioredoxin  (mitochondrion)
   Genes: Rrm2b and Rrm1 and Rrm2

114. NADPH:Oxidized-Thioredoxin Oxidoreductase
   nicotinamide adenine dinucleotide phosphate + reduced thioredoxin → proton + nicotinamide adenine dinucleotide phosphate - reduced + oxidized thioredoxin  (mitochondrion)
   Genes: Txnrd2 or Txnrd1